A KEGG organism pathway
Organism: Streptomyces castrisilvae (Prokaryotes > Bacteria > Actinomycetota > Streptomyces)
Genes are placed on KEGG's reference pathway by orthology. The organism may not use every step.
Only part of this genome's gene assignments is listed here. (part 2 of 5)

[Reaction sequence 23 (genes listed for only part of it)]
1. Sulfate <=> Adenylyl sulfate. ATP + Sulfate <=> Diphosphate + Adenylyl sulfate (R00529, EC 2.7.7.4). Catalysed by sulfate adenylyltransferase subunit 1: P8A18_27815; sulfate adenylyltransferase subunit 2: cysD (P8A18_27820).
2. Adenylyl sulfate <=> 3'-Phosphoadenylyl sulfate. ATP + Adenylyl sulfate <=> ADP + 3'-Phosphoadenylyl sulfate (R00509, EC 2.7.1.25). Catalysed by adenylylsulfate kinase: cysC (P8A18_27825).
3. 3'-Phosphoadenylyl sulfate <=> Sulfite. Reaction R02021.
4. Sulfite <=> Hydrogen sulfide. Hydrogen sulfide + 3 NADP+ + 3 H2O <=> Sulfite + 3 NADPH + 3 H+ (R00858, EC 1.8.1.2). Catalysed by sulfite reductase (NADPH) flavoprotein alpha-component: P8A18_27095.

[Reaction sequence 24]
1. alpha-D-Glucose <=> alpha-D-Glucose 6-phosphate. Reaction R01786 (P8A18_07770, P8A18_28725), as in step 1 of reaction sequence 6.
2. alpha-D-Glucose 6-phosphate <=> D-Glucose 1-phosphate. D-Glucose 1-phosphate <=> alpha-D-Glucose 6-phosphate (R00959, EC 5.4.2.2). Catalysed by phosphoglucomutase: pgm (P8A18_01395).
3. D-Glucose 1-phosphate <=> UDP-glucose. UTP + D-Glucose 1-phosphate <=> Diphosphate + UDP-glucose (R00289, EC 2.7.7.9). Catalysed by UTP--glucose-1-phosphate uridylyltransferase: galU (P8A18_10065), galU (P8A18_13530).

[Reaction sequence 25 (genes listed for only part of it)]
1. D-Galactose <=> alpha-D-Galactose (R10619, EC 5.1.3.3). Catalysed by aldose 1-epimerase: P8A18_09365, P8A18_15350.
2. alpha-D-Galactose <=> alpha-D-Galactose 1-phosphate. ATP + alpha-D-Galactose <=> ADP + alpha-D-Galactose 1-phosphate (R01092, EC 2.7.1.6). Catalysed by galactokinase: galK (P8A18_12985).
3. alpha-D-Galactose 1-phosphate + UDP-glucose <=> UDP-alpha-D-galactose + D-Glucose 1-phosphate. UDP-glucose + alpha-D-Galactose 1-phosphate <=> D-Glucose 1-phosphate + UDP-alpha-D-galactose (R00955, EC 2.7.7.12). Catalysed by UDPglucose--hexose-1-phosphate uridylyltransferase: galT (P8A18_12995).
4. UDP-alpha-D-galactose <=> UDP-glucose. Reaction R00291.

[Reaction sequence 26 (genes listed for only part of it)]
1. 3-Methyl-2-oxobutanoic acid + Acetyl-CoA <=> alpha-Isopropylmalate. alpha-Isopropylmalate + CoA <=> Acetyl-CoA + 3-Methyl-2-oxobutanoic acid + H2O (R01213, EC 2.3.3.13). Catalysed by 2-isopropylmalate synthase: cimA (P8A18_24805).
2. alpha-Isopropylmalate => (2R,3S)-3-Isopropylmalate. alpha-Isopropylmalate <=> 2-Isopropylmaleate + H2O (R03968, EC 4.2.1.33). Catalysed by 3-isopropylmalate/(R)-2-methylmalate dehydratase large subunit: leuC (P8A18_25105); 3-isopropylmalate/(R)-2-methylmalate dehydratase small subunit: leuD (P8A18_25110). Then: (2R,3S)-3-Isopropylmalate <=> 2-Isopropylmaleate + H2O (R04001, EC 4.2.1.33). Catalysed by 3-isopropylmalate/(R)-2-methylmalate dehydratase large subunit: leuC; 3-isopropylmalate/(R)-2-methylmalate dehydratase small subunit: leuD.
3. (2R,3S)-3-Isopropylmalate <=> 4-Methyl-2-oxopentanoate. Reaction R04426 then R01652.

[Reaction sequence 27 (genes listed for only part of it)]
1. L-Ornithine <=> L-Glutamate 5-semialdehyde. L-Ornithine + 2-Oxoglutarate <=> L-Glutamate 5-semialdehyde + L-Glutamate (R00667, EC 2.6.1.13). Catalysed by ornithine--oxo-acid transaminase: rocD (P8A18_21410).
2. L-Glutamate 5-semialdehyde <=> (S)-1-Pyrroline-5-carboxylate. L-Glutamate 5-semialdehyde <=> (S)-1-Pyrroline-5-carboxylate + H2O (R03314). Non-enzymatic.
3. (S)-1-Pyrroline-5-carboxylate <=> L-Proline. L-Proline + NAD+ <=> (S)-1-Pyrroline-5-carboxylate + NADH + H+ (R01248, EC 1.5.1.2). Catalysed by pyrroline-5-carboxylate reductase: proC (P8A18_14365). Alternatively: L-Proline + NADP+ <=> (S)-1-Pyrroline-5-carboxylate + NADPH + H+ (R01251, EC 1.5.1.2). Catalysed by pyrroline-5-carboxylate reductase: proC.
4. L-Proline <=> (S)-1-Pyrroline-5-carboxylate. Reaction R01253.

[Reaction sequence 28 (genes listed for only part of it)]
1. D-Fructose 6-phosphate <=> D-Glucosamine 6-phosphate. Reaction R00768.
2. D-Glucosamine 6-phosphate <=> alpha-D-Glucosamine 1-phosphate. alpha-D-Glucosamine 1-phosphate <=> D-Glucosamine 6-phosphate (R02060, EC 5.4.2.10). Catalysed by phosphoglucosamine mutase: glmM (P8A18_20925).
3. alpha-D-Glucosamine 1-phosphate <=> N-Acetyl-alpha-D-glucosamine 1-phosphate. Acetyl-CoA + alpha-D-Glucosamine 1-phosphate <=> CoA + N-Acetyl-alpha-D-glucosamine 1-phosphate (R05332, EC 2.3.1.157). Catalysed by bifunctional UDP-N-acetylglucosamine pyrophosphorylase / glucosamine-1-phosphate N-acetyltransferase: glmU (P8A18_12915).
4. N-Acetyl-alpha-D-glucosamine 1-phosphate <=> UDP-N-acetyl-alpha-D-glucosamine. UTP + N-Acetyl-alpha-D-glucosamine 1-phosphate <=> Diphosphate + UDP-N-acetyl-alpha-D-glucosamine (R00416, EC 2.7.7.23). Catalysed by bifunctional UDP-N-acetylglucosamine pyrophosphorylase / glucosamine-1-phosphate N-acetyltransferase: glmU.

[Reaction sequence 29]
1. D-Fructose 6-phosphate <=> D-Mannose 6-phosphate. D-Mannose 6-phosphate <=> D-Fructose 6-phosphate (R00772, EC 5.3.1.8). Catalysed by mannose-6-phosphate isomerase: manA (P8A18_12175).
2. D-Mannose 6-phosphate <=> D-Mannose 1-phosphate (R01818, EC 5.4.2.8). Catalysed by phosphomannomutase: P8A18_00500.
3. D-Mannose 1-phosphate <=> GDP-mannose. GTP + D-Mannose 1-phosphate <=> Diphosphate + GDP-mannose (R00885, EC 2.7.7.13). Catalysed by mannose-1-phosphate guanylyltransferase: P8A18_12240.

[Reaction sequence 30]
1. Acetyl-CoA <=> Acetyl phosphate. Acetyl-CoA + Orthophosphate <=> CoA + Acetyl phosphate (R00230, EC 2.3.1.8). Catalysed by phosphate acetyltransferase: pta (P8A18_24310).
2. Acetyl phosphate <=> Acetate. ATP + Acetate <=> ADP + Acetyl phosphate (R00315, EC 2.7.2.1). Catalysed by acetate kinase: P8A18_24305.

[Reaction sequence 31 (genes listed for only part of it)]
1. D-Glucose 1-phosphate <=> dTDP-glucose. Reaction R02328.
2. dTDP-glucose <=> dTDP-4-oxo-6-deoxy-D-glucose. Reaction R06513.
3. dTDP-4-oxo-6-deoxy-D-glucose <=> dTDP-4-dehydro-beta-L-rhamnose (R06514, EC 5.1.3.13). Catalysed by dTDP-4-dehydrorhamnose 3,5-epimerase: rfbC (P8A18_10005).
4. dTDP-4-dehydro-beta-L-rhamnose <=> dTDP-L-rhamnose. dTDP-L-rhamnose + NADP+ <=> dTDP-4-dehydro-beta-L-rhamnose + NADPH + H+ (R02777, EC 1.1.1.133). Catalysed by dTDP-4-dehydrorhamnose reductase: rfbD (P8A18_10010).

[Reaction sequence 32 (genes listed for only part of it)]
1. beta-D-Glucose 6-phosphate <=> D-Glucono-1,5-lactone 6-phosphate. Reaction R02736 (zwf), as in step 1 of reaction sequence 10. Alternatively: Reaction R10907 (zwf), as in step 1 of reaction sequence 10.
2. D-Glucono-1,5-lactone 6-phosphate <=> 6-Phospho-D-gluconate. Reaction R02035 (pgl, P8A18_28525), as in step 2 of reaction sequence 10.
3. 6-Phospho-D-gluconate <=> D-Ribulose 5-phosphate. Reaction R01528 (gnd, gndA), as in step 3 of reaction sequence 10. Alternatively: Reaction R10221 (gnd, gndA), as in step 3 of reaction sequence 10.
4. D-Ribulose 5-phosphate <=> D-Xylulose 5-phosphate (R01529, EC 5.1.3.1). Catalysed by ribulose-phosphate 3-epimerase: rpe (P8A18_04220).
5. From the product of step 3: D-Ribulose 5-phosphate <=> D-Ribose 5-phosphate. Reaction R01056.
6. D-Ribose 5-phosphate + D-Xylulose 5-phosphate <=> Sedoheptulose 7-phosphate + D-Glyceraldehyde 3-phosphate. Reaction R01641.
7. Sedoheptulose 7-phosphate + D-Glyceraldehyde 3-phosphate <=> D-Erythrose 4-phosphate + D-Fructose 6-phosphate (R08575, EC 2.2.1.2). Catalysed by transaldolase: tal (P8A18_06745).
8. D-Erythrose 4-phosphate + D-Xylulose 5-phosphate <=> D-Fructose 6-phosphate + D-Glyceraldehyde 3-phosphate. Reaction R01067.
9. D-Fructose 6-phosphate <=> alpha-D-Glucose 6-phosphate. Reaction R13199 (pgi), as in step 2 of reaction sequence 6.
10. alpha-D-Glucose 6-phosphate <=> beta-D-Glucose 6-phosphate (R02739, EC 5.3.1.9). Catalysed by glucose-6-phosphate isomerase: pgi.

[Reaction sequence 33 (genes listed for only part of it)]
1. Uroporphyrinogen III <=> Precorrin 2. 2 S-Adenosyl-L-methionine + Uroporphyrinogen III <=> 2 S-Adenosyl-L-homocysteine + Precorrin 2 (R03194, EC 2.1.1.107). Catalysed by uroporphyrin-III C-methyltransferase / precorrin-2 dehydrogenase / sirohydrochlorin ferrochelatase: cobA (P8A18_04655).
2. Precorrin 2 <=> Precorrin 3A. S-Adenosyl-L-methionine + Precorrin 2 <=> S-Adenosyl-L-homocysteine + Precorrin 3A + H+ (R03948, EC 2.1.1.130). Catalysed by precorrin-2 C20-methyltransferase / precorrin-3B C17-methyltransferase: P8A18_27135.
3. Precorrin 3A <=> Precorrin 3B. Precorrin 3A + Oxygen + NADH + H+ <=> Precorrin 3B + NAD+ + H2O (R05217, EC 1.14.13.83). Catalysed by precorrin-3B synthase: cobG (P8A18_27145).
4. Precorrin 3B <=> Precorrin 4. S-Adenosyl-L-methionine + Precorrin 3B <=> S-Adenosyl-L-homocysteine + Precorrin 4 (R05180, EC 2.1.1.131). Catalysed by precorrin-2 C20-methyltransferase / precorrin-3B C17-methyltransferase: P8A18_27135.
5. Precorrin 4 <=> Precorrin 5. S-Adenosyl-L-methionine + Precorrin 4 <=> S-Adenosyl-L-homocysteine + Precorrin 5 (R05181, EC 2.1.1.133). Catalysed by precorrin-4/cobalt-precorrin-4 C11-methyltransferase: cobM (P8A18_27120).
6. Precorrin 5 <=> Precorrin 6X. Precorrin 6X + Acetate + S-Adenosyl-L-homocysteine <=> Precorrin 5 + S-Adenosyl-L-methionine + H2O (R05219, EC 2.1.1.152). Catalysed by precorrin-6A synthase: cobF (P8A18_31865).
7. Precorrin 6X <=> Precorrin 6Y. Reaction R05150.
8. Precorrin 6Y <=> Precorrin 8X. 2 S-Adenosyl-L-methionine + Precorrin 6Y <=> 2 S-Adenosyl-L-homocysteine + Precorrin 8X + CO2 (R05149, EC 2.1.1.132). Catalysed by precorrin-6B C5,15-methyltransferase / cobalt-precorrin-6B C5,C15-methyltransferase: cbiE (P8A18_04665), cbiE (P8A18_27115).
9. Precorrin 8X <=> Hydrogenobyrinate. Reaction R05177.
10. Hydrogenobyrinate <=> Hydrogenobyrinate a,c diamide. Reaction R05224.
11. Hydrogenobyrinate a,c diamide <=> Cob(II)yrinate a,c diamide. Hydrogenobyrinate a,c diamide + Cobalt ion + ATP + H2O <=> Cob(II)yrinate a,c diamide + Orthophosphate + ADP + H+ (R05227, EC 6.6.1.2). Catalysed by cobaltochelatase CobN: cobN (P8A18_27150).

[Reaction sequence 34 (genes listed for only part of it)]
1. Phosphoenolpyruvate + D-Erythrose 4-phosphate <=> 2-Dehydro-3-deoxy-D-arabino-heptonate 7-phosphate. Phosphoenolpyruvate + D-Erythrose 4-phosphate + H2O <=> 2-Dehydro-3-deoxy-D-arabino-heptonate 7-phosphate + Orthophosphate (R01826, EC 2.5.1.54). Catalysed by 3-deoxy-7-phosphoheptulonate synthase: aroF (P8A18_28985).
2. 2-Dehydro-3-deoxy-D-arabino-heptonate 7-phosphate <=> 3-Dehydroquinate. 2-Dehydro-3-deoxy-D-arabino-heptonate 7-phosphate <=> 3-Dehydroquinate + Orthophosphate (R03083, EC 4.2.3.4). Catalysed by shikimate kinase / 3-dehydroquinate synthase: aroB (P8A18_04340).
3. 3-Dehydroquinate <=> 3-Dehydroshikimate. 3-Dehydroquinate <=> 3-Dehydroshikimate + H2O (R03084, EC 4.2.1.10). Catalysed by 3-dehydroquinate dehydratase II: aroQ (P8A18_04335).
4. 3-Dehydroshikimate <=> Shikimate. Reaction R02413.
5. Shikimate <=> Shikimate 3-phosphate. ATP + Shikimate <=> ADP + Shikimate 3-phosphate (R02412, EC 2.7.1.71). Catalysed by shikimate kinase / 3-dehydroquinate synthase: aroB.
6. Shikimate 3-phosphate <=> 5-O-(1-Carboxyvinyl)-3-phosphoshikimate. Phosphoenolpyruvate + Shikimate 3-phosphate <=> Orthophosphate + 5-O-(1-Carboxyvinyl)-3-phosphoshikimate (R03460, EC 2.5.1.19). Catalysed by 3-phosphoshikimate 1-carboxyvinyltransferase: aroA (P8A18_23320), aroA (P8A18_25585).
7. 5-O-(1-Carboxyvinyl)-3-phosphoshikimate <=> Chorismate. 5-O-(1-Carboxyvinyl)-3-phosphoshikimate <=> Chorismate + Orthophosphate (R01714, EC 4.2.3.5). Catalysed by chorismate synthase: aroC (P8A18_04345).

[Reaction sequence 35 (genes listed for only part of it)]
1. Malonyl-[acyl-carrier protein] <=> Malonyl-[acp] methyl ester. Reaction R09543.
2. Malonyl-[acp] methyl ester <=> 3-Ketoglutaryl-[acp] methyl ester. Malonyl-[acp] methyl ester + Malonyl-[acyl-carrier protein] <=> 3-Ketoglutaryl-[acp] methyl ester + CO2 + Acyl-carrier protein (R10115, EC 2.3.1.179). Catalysed by 3-oxoacyl-[acyl-carrier-protein] synthase II: P8A18_13225.
3. 3-Ketoglutaryl-[acp] methyl ester <=> 3-Hydroxyglutaryl-[acp] methyl ester. 3-Ketoglutaryl-[acp] methyl ester + NADPH + H+ <=> 3-Hydroxyglutaryl-[acp] methyl ester + NADP+ (R10116, EC 1.1.1.100). Catalysed by 3-oxoacyl-[acyl-carrier protein] reductase: fabG (P8A18_06120), P8A18_13205, P8A18_13980, P8A18_28680.
4. 3-Hydroxyglutaryl-[acp] methyl ester <=> Enoylglutaryl-[acp] methyl ester. 3-Hydroxyglutaryl-[acp] methyl ester <=> Enoylglutaryl-[acp] methyl ester + H2O (R10117, EC 4.2.1.59). Catalysed by 3-hydroxyacyl-[acyl-carrier-protein] dehydratase: fabZ (P8A18_17585).
5. Enoylglutaryl-[acp] methyl ester <=> Glutaryl-[acp] methyl ester. Reaction R10118.
6. Glutaryl-[acp] methyl ester <=> 3-Ketopimeloyl-[acp] methyl ester. Glutaryl-[acp] methyl ester + Malonyl-[acyl-carrier protein] <=> 3-Ketopimeloyl-[acp] methyl ester + CO2 + Acyl-carrier protein (R10119, EC 2.3.1.179). Catalysed by 3-oxoacyl-[acyl-carrier-protein] synthase II: P8A18_13225.
7. 3-Ketopimeloyl-[acp] methyl ester <=> 3-Hydroxypimeloyl-[acp] methyl ester. 3-Ketopimeloyl-[acp] methyl ester + NADPH + H+ <=> 3-Hydroxypimeloyl-[acp] methyl ester + NADP+ (R10120, EC 1.1.1.100). Catalysed by 3-oxoacyl-[acyl-carrier protein] reductase: fabG, P8A18_13205, P8A18_13980, P8A18_28680.
8. 3-Hydroxypimeloyl-[acp] methyl ester <=> Enoylpimeloyl-[acp] methyl ester. 3-Hydroxypimeloyl-[acp] methyl ester <=> Enoylpimeloyl-[acp] methyl ester + H2O (R10121, EC 4.2.1.59). Catalysed by 3-hydroxyacyl-[acyl-carrier-protein] dehydratase: fabZ.
9. Enoylpimeloyl-[acp] methyl ester <=> Pimeloyl-[acyl-carrier protein] methyl ester. Reaction R10122.
10. Pimeloyl-[acyl-carrier protein] methyl ester <=> Pimeloyl-[acyl-carrier protein]. Reaction R09725.

[Reaction sequence 36 (genes listed for only part of it)]
1. L-Glutamyl-tRNA(Glu) <=> (S)-4-Amino-5-oxopentanoate. Reaction R04109.
2. (S)-4-Amino-5-oxopentanoate <=> 5-Aminolevulinate. Reaction R02272 (hemL), as in step 3 of reaction sequence 7.
3. 5-Aminolevulinate <=> Porphobilinogen. Reaction R00036 (hemB), as in step 4 of reaction sequence 7.
4. Porphobilinogen <=> Hydroxymethylbilane. Reaction R00084 (hemC), as in step 5 of reaction sequence 7.
5. Hydroxymethylbilane <=> Uroporphyrinogen III. Reaction R03165.
6. Uroporphyrinogen III <=> Precorrin 2. Reaction R03194 (cobA), as in step 1 of reaction sequence 33.
7. Precorrin 2 <=> Sirohydrochlorin. Precorrin 2 + NAD+ <=> Sirohydrochlorin + NADH + H+ (R03947, EC 1.3.1.76). Catalysed by uroporphyrin-III C-methyltransferase / precorrin-2 dehydrogenase / sirohydrochlorin ferrochelatase: cobA.
8. Sirohydrochlorin <=> Siroheme. Siroheme + 2 H+ <=> Fe2+ + Sirohydrochlorin (R02864, EC 4.99.1.4). Catalysed by uroporphyrin-III C-methyltransferase / precorrin-2 dehydrogenase / sirohydrochlorin ferrochelatase: cobA.

[Reaction sequence 37 (genes listed for only part of it)]
1. ADP <=> dADP. Reaction R02017.
2. dADP <=> dATP. ATP + dADP <=> ADP + dATP (R01137, EC 2.7.4.6). Catalysed by nucleoside-diphosphate kinase: ndk.
3. New starting compound: GDP <=> dGDP. Reaction R02019.
4. dGDP <=> dGTP. ATP + dGDP <=> ADP + dGTP (R01857, EC 2.7.4.6). Catalysed by nucleoside-diphosphate kinase: ndk.
5. New starting compound: CDP <=> dCDP. Reaction R02024.
6. dCDP <=> dCTP. ATP + dCDP <=> ADP + dCTP (R02326, EC 2.7.4.6). Catalysed by nucleoside-diphosphate kinase: ndk.
7. New starting compound: UDP <=> dUDP. Reaction R02018.
8. dUDP <=> dUTP. Reaction R02331 (ndk), as in step 2 of reaction sequence 11.

[Reaction sequence 38 (genes listed for only part of it)]
1. 5-Amino-6-(1-D-ribitylamino)uracil <=> 5-Amino-5-(4-hydroxybenzyl)-6-(D-ribitylimino)-5,6-dihydrouracil. 5-Amino-6-(1-D-ribitylamino)uracil + L-Tyrosine + S-Adenosyl-L-methionine <=> 5-Amino-5-(4-hydroxybenzyl)-6-(D-ribitylimino)-5,6-dihydrouracil + Iminoglycine + L-Methionine + 5'-Deoxyadenosine (R12161, EC 2.5.1.147). Catalysed by FO synthase: P8A18_13820.
2. 5-Amino-5-(4-hydroxybenzyl)-6-(D-ribitylimino)-5,6-dihydrouracil <=> 7,8-Didemethyl-8-hydroxy-5-deazariboflavin. 5-Amino-5-(4-hydroxybenzyl)-6-(D-ribitylimino)-5,6-dihydrouracil + S-Adenosyl-L-methionine <=> 7,8-Didemethyl-8-hydroxy-5-deazariboflavin + Ammonia + L-Methionine + 5'-Deoxyadenosine (R12162, EC 4.3.1.32). Catalysed by FO synthase: P8A18_13820.
3. New starting compound: (2S)-2-Phospholactate <=> (2S)-Lactyl-2-diphospho-5'-guanosine. (2S)-2-Phospholactate + GTP <=> (2S)-Lactyl-2-diphospho-5'-guanosine + Diphosphate (R09397, EC 2.7.7.68). Catalysed by 2-phospho-L-lactate/phosphoenolpyruvate guanylyltransferase: cofC (P8A18_25130).
4. (2S)-Lactyl-2-diphospho-5'-guanosine + 7,8-Didemethyl-8-hydroxy-5-deazariboflavin <=> Coenzyme F420-0. 7,8-Didemethyl-8-hydroxy-5-deazariboflavin + (2S)-Lactyl-2-diphospho-5'-guanosine <=> Coenzyme F420-0 + GMP (R09398, EC 2.7.8.28). Catalysed by LPPG:FO 2-phospho-L-lactate transferase: cofD (P8A18_12225).
5. Coenzyme F420-0 <=> Coenzyme F420-1. Reaction R09399.
6. Coenzyme F420-1 <=> Coenzyme F420. Reaction R09400.

[Reaction sequence 39 (genes listed for only part of it)]
1. D-Glucose 1-phosphate <=> ADP-glucose. Reaction R00948.
2. ADP-glucose <=> Amylose. Reaction R02421.
3. Amylose <=> Starch (R02110, EC 2.4.1.18). Catalysed by 1,4-alpha-glucan branching enzyme: glgB (P8A18_24380).
4. Starch <=> Maltodextrin. Starch + n H2O <=> (n+1) Maltodextrin (R11261, EC 3.2.1.68). Catalysed by isoamylase: glgX (P8A18_24445), glgX (P8A18_27730).
5. Maltodextrin <=> 1-alpha-D-[(1->4)-alpha-D-Glucosyl](n-1)-alpha-D-glucopyranoside (R01824, EC 5.4.99.15). Catalysed by (1->4)-alpha-D-glucan 1-alpha-D-glucosylmutase: treY (P8A18_27725).
6. 1-alpha-D-[(1->4)-alpha-D-Glucosyl](n-1)-alpha-D-glucopyranoside <=> alpha,alpha-Trehalose. 1-alpha-D-[(1->4)-alpha-D-Glucosyl](n-1)-alpha-D-glucopyranoside + H2O <=> alpha,alpha-Trehalose + Maltodextrin (R11256, EC 3.2.1.141). Catalysed by maltooligosyltrehalose trehalohydrolase: treZ (P8A18_27685).

[Reaction sequence 40 (genes listed for only part of it)]
1. Chorismate <=> 3-[(1-Carboxyvinyl)oxy]benzoate. Chorismate <=> 3-[(1-Carboxyvinyl)oxy]benzoate + H2O (R10666, EC 4.2.1.151). Catalysed by chorismate dehydratase: P8A18_20090.
2. 3-[(1-Carboxyvinyl)oxy]benzoate <=> 6-Amino-6-deoxyfutalosine. S-Adenosyl-L-methionine + 3-[(1-Carboxyvinyl)oxy]benzoate + H2O <=> 6-Amino-6-deoxyfutalosine + L-Methionine + HCO3- (R10667, EC 2.5.1.120). Catalysed by aminodeoxyfutalosine synthase: mqnE (P8A18_14010), mqnE (P8A18_33850).
3. 6-Amino-6-deoxyfutalosine <=> Dehypoxanthine futalosine. Reaction R10668.
4. Dehypoxanthine futalosine <=> Cyclic dehypoxanthine futalosine. Dehypoxanthine futalosine + S-Adenosyl-L-methionine <=> Cyclic dehypoxanthine futalosine + 5'-Deoxyadenosine + L-Methionine (R08588, EC 1.21.98.1). Catalysed by cyclic dehypoxanthinyl futalosine synthase: mqnC (P8A18_20100), mqnC (P8A18_33835).
5. Cyclic dehypoxanthine futalosine <=> 1,4-Dihydroxy-6-naphthoate. Cyclic dehypoxanthine futalosine <=> 1,4-Dihydroxy-6-naphthoate + Glycerone (R08589, EC 4.1.99.29). Catalysed by 5,8-dihydroxy-2-naphthoate synthase: P8A18_33630.

[Reaction sequence 41 (genes listed for only part of it)]
1. AMP <=> IMP. Reaction R00181.
2. IMP <=> Inosine. IMP + H2O <=> Inosine + Orthophosphate (R01126, EC 3.1.3.5). Catalysed by 5'-nucleotidase: P8A18_18325.
3. From the substrate of step 1: AMP <=> Adenosine. AMP + H2O <=> Adenosine + Orthophosphate (R00183, EC 3.1.3.5). Catalysed by 5'-nucleotidase: P8A18_18325.
4. Adenosine <=> Inosine. Adenosine + H2O <=> Inosine + Ammonia (R01560, EC 3.5.4.4). Catalysed by adenosine deaminase: P8A18_24855; purine-nucleoside/S-methyl-5'-thioadenosine phosphorylase / adenosine deaminase: pgeF (P8A18_07535).
5. Inosine <=> Hypoxanthine. Inosine + Orthophosphate <=> Hypoxanthine + alpha-D-Ribose 1-phosphate (R01863, EC 2.4.2.1). Catalysed by purine-nucleoside/S-methyl-5'-thioadenosine phosphorylase / adenosine deaminase: pgeF.
6. Hypoxanthine <=> Xanthine. Reaction R01768 or R01769.
7. Xanthine <=> Urate. Reaction R02103 or R02107.

[Reaction sequence 42 (genes listed for only part of it)]
1. L-Glutamate + L-Cysteine <=> gamma-L-Glutamyl-L-cysteine. ATP + L-Glutamate + L-Cysteine <=> ADP + Orthophosphate + gamma-L-Glutamyl-L-cysteine (R00894, EC 6.3.2.2). Catalysed by glutamate---cysteine ligase: egtA (P8A18_31690).
2. New starting compound: L-Histidine <=> Hercynine. L-Histidine + 3 S-Adenosyl-L-methionine + H+ <=> Hercynine + 3 S-Adenosyl-L-homocysteine (R01169, EC 2.1.1.44). Catalysed by L-histidine Nalpha-methyltransferase: egtD (P8A18_31675).
3. gamma-L-Glutamyl-L-cysteine + Hercynine <=> gamma-L-Glutamyl-S-(hercyn-2-yl)-L-cysteine S-oxide. Hercynine + gamma-L-Glutamyl-L-cysteine + Oxygen <=> gamma-L-Glutamyl-S-(hercyn-2-yl)-L-cysteine S-oxide + H2O (R11013, EC 1.14.99.50). Catalysed by gamma-glutamyl hercynylcysteine S-oxide synthase: egtB (P8A18_31685).
4. gamma-L-Glutamyl-S-(hercyn-2-yl)-L-cysteine S-oxide <=> S-(Hercyn-2-yl)-L-cysteine S-oxide. gamma-L-Glutamyl-S-(hercyn-2-yl)-L-cysteine S-oxide + H2O <=> S-(Hercyn-2-yl)-L-cysteine S-oxide + L-Glutamate (R11021, EC 3.5.1.118). Catalysed by gamma-glutamyl hercynylcysteine S-oxide hydrolase: egtC (P8A18_31680).
5. S-(Hercyn-2-yl)-L-cysteine S-oxide <=> Ergothioneine. Reaction R11023.

[Reaction sequence 43 (genes listed for only part of it)]
1. L-Methionine <=> S-Adenosyl-L-methionine. Orthophosphate + Diphosphate + S-Adenosyl-L-methionine <=> ATP + L-Methionine + H2O (R00177, EC 2.5.1.6). Catalysed by S-adenosylmethionine synthetase: metK (P8A18_04245), metK (P8A18_33880).
2. S-Adenosyl-L-methionine <=> S-Adenosyl-L-homocysteine. S-Adenosyl-L-methionine + DNA cytosine <=> S-Adenosyl-L-homocysteine + 5-Methylcytosine in DNA (R04858, EC 2.1.1.37). Catalysed by DNA (cytosine-5)-methyltransferase 1: P8A18_11210.
3. S-Adenosyl-L-homocysteine <=> L-Homocysteine. S-Adenosyl-L-homocysteine + H2O <=> Adenosine + L-Homocysteine (R00192, EC 3.13.2.1). Catalysed by adenosylhomocysteinase: ahcY (P8A18_12165), ahcY (P8A18_33870).
4. L-Serine + L-Homocysteine <=> L-Cystathionine. Reaction R01290.

[Reaction sequence 44 (genes listed for only part of it)]
1. L-Aspartate <=> Iminoaspartate. Reaction R00481 or R07410 or R07407.
2. Iminoaspartate <=> Quinolinate. Quinolinate + 2 H2O + Orthophosphate <=> Iminoaspartate + Glycerone phosphate (R04292, EC 2.5.1.72). Catalysed by quinolinate synthase: nadA (P8A18_07925).
3. Quinolinate <=> Nicotinate D-ribonucleotide. Nicotinate D-ribonucleotide + Diphosphate + CO2 <=> Quinolinate + 5-Phospho-alpha-D-ribose 1-diphosphate (R03348, EC 2.4.2.19). Catalysed by nicotinate-nucleotide pyrophosphorylase (carboxylating): nadC (P8A18_14520).
4. Nicotinate D-ribonucleotide <=> Deamino-NAD+. ATP + Nicotinate D-ribonucleotide <=> Diphosphate + Deamino-NAD+ (R03005, EC 2.7.7.18). Catalysed by nicotinate-nucleotide adenylyltransferase: nadD (P8A18_09960).
5. Deamino-NAD+ <=> NAD+. Reaction R00189 or R00257.

[Reaction sequence 45 (genes listed for only part of it)]
1. L-Valine <=> 3-Methyl-2-oxobutanoic acid. Reaction R01214.
2. 3-Methyl-2-oxobutanoic acid <=> 2-Dehydropantoate. 5,10-Methylenetetrahydrofolate + 3-Methyl-2-oxobutanoic acid + H2O <=> Tetrahydrofolate + 2-Dehydropantoate (R01226, EC 2.1.2.11). Catalysed by 3-methyl-2-oxobutanoate hydroxymethyltransferase: panB (P8A18_08430).
3. 2-Dehydropantoate <=> (R)-Pantoate. Reaction R02472.
4. New starting compound: L-Aspartate <=> beta-Alanine. L-Aspartate <=> beta-Alanine + CO2 (R00489, EC 4.1.1.11, 4.1.1.15). Catalysed by aspartate 1-decarboxylase: P8A18_31270; glutamate decarboxylase: P8A18_14690.
5. (R)-Pantoate + beta-Alanine <=> Pantothenate. ATP + (R)-Pantoate + beta-Alanine <=> AMP + Diphosphate + Pantothenate (R02473, EC 6.3.2.1). Catalysed by pantoate--beta-alanine ligase: panC (P8A18_14530).

[Reaction sequence 46 (genes listed for only part of it)]
1. GTP <=> (8S)-3',8-Cyclo-7,8-dihydroguanosine 5'-triphosphate. GTP + S-Adenosyl-L-methionine + Reduced acceptor <=> (8S)-3',8-Cyclo-7,8-dihydroguanosine 5'-triphosphate + 5'-Deoxyadenosine + L-Methionine + Acceptor (R09394, EC 4.1.99.22). Catalysed by GTP 3',8-cyclase: moaA (P8A18_06215).
2. (8S)-3',8-Cyclo-7,8-dihydroguanosine 5'-triphosphate <=> Precursor Z. (8S)-3',8-Cyclo-7,8-dihydroguanosine 5'-triphosphate + H2O <=> Precursor Z + Diphosphate (R11372, EC 4.6.1.17). Catalysed by cyclic pyranopterin monophosphate synthase: moaC (P8A18_13520).
3. Precursor Z <=> Molybdopterin. Precursor Z + 2 Thiocarboxy-[sulfur-carrier protein] <=> Molybdopterin + 2 Sulfur-carrier protein (R09395, EC 2.8.1.12). Catalysed by molybdopterin synthase catalytic subunit: P8A18_23250.
4. Molybdopterin <=> Adenylated molybdopterin. Reaction R09726.
5. Adenylated molybdopterin <=> Molybdoenzyme molybdenum cofactor. Reaction R09735.

[Reaction sequence 47 (genes listed for only part of it)]
1. Glycine + NAD+ <=> ADP-5-ethyl-4-methylthiazole-2-carboxylate. Reaction R12026.
2. ADP-5-ethyl-4-methylthiazole-2-carboxylate <=> 2-(2-Carboxy-4-methylthiazol-5-yl)ethyl phosphate. Reaction R10711.
3. New starting compound: Aminoimidazole ribotide <=> 4-Amino-2-methyl-5-(phosphooxymethyl)pyrimidine. Aminoimidazole ribotide + S-Adenosyl-L-methionine <=> 4-Amino-2-methyl-5-(phosphooxymethyl)pyrimidine + 5'-Deoxyadenosine + L-Methionine + Formate + CO (R03472, EC 4.1.99.17). Catalysed by phosphomethylpyrimidine synthase: thiC (P8A18_16710).
4. 4-Amino-2-methyl-5-(phosphooxymethyl)pyrimidine <=> 4-Amino-5-hydroxymethyl-2-methylpyrimidine diphosphate. ATP + 4-Amino-2-methyl-5-(phosphooxymethyl)pyrimidine <=> ADP + 4-Amino-5-hydroxymethyl-2-methylpyrimidine diphosphate (R04509, EC 2.7.4.7). Catalysed by hydroxymethylpyrimidine/phosphomethylpyrimidine kinase: thiD (P8A18_25165).
5. 4-Amino-5-hydroxymethyl-2-methylpyrimidine diphosphate + 2-(2-Carboxy-4-methylthiazol-5-yl)ethyl phosphate <=> Thiamin monophosphate. 4-Amino-5-hydroxymethyl-2-methylpyrimidine diphosphate + 2-(2-Carboxy-4-methylthiazol-5-yl)ethyl phosphate <=> Thiamin monophosphate + Diphosphate + CO2 (R10712, EC 2.5.1.3). Catalysed by thiamine-phosphate pyrophosphorylase: thiE (P8A18_07665).
6. Thiamin monophosphate <=> Thiamin diphosphate. Reaction R00617.

[Reaction sequence 48 (genes listed for only part of it)]
1. 5-(2-Hydroxyethyl)-4-methylthiazole <=> 4-Methyl-5-(2-phosphooxyethyl)thiazole. Reaction R04448.
2. New starting compound: 4-Amino-5-hydroxymethyl-2-methylpyrimidine <=> 4-Amino-2-methyl-5-(phosphooxymethyl)pyrimidine. ATP + 4-Amino-5-hydroxymethyl-2-methylpyrimidine <=> ADP + 4-Amino-2-methyl-5-(phosphooxymethyl)pyrimidine (R03471, EC 2.7.1.49). Catalysed by hydroxymethylpyrimidine/phosphomethylpyrimidine kinase: thiD.
3. 4-Amino-2-methyl-5-(phosphooxymethyl)pyrimidine <=> 4-Amino-5-hydroxymethyl-2-methylpyrimidine diphosphate. Reaction R04509 (thiD), as in step 4 of reaction sequence 47.
4. 4-Amino-5-hydroxymethyl-2-methylpyrimidine diphosphate + 4-Methyl-5-(2-phosphooxyethyl)thiazole <=> Thiamin monophosphate. 4-Amino-5-hydroxymethyl-2-methylpyrimidine diphosphate + 4-Methyl-5-(2-phosphooxyethyl)thiazole <=> Diphosphate + Thiamin monophosphate (R03223, EC 2.5.1.3). Catalysed by thiamine-phosphate pyrophosphorylase: thiE.

[Reaction sequence 49 (genes listed for only part of it)]
1. Chorismate <=> Prephenate (R01715, EC 5.4.99.5). Catalysed by chorismate mutase: aroH (P8A18_05835).
2. Prephenate <=> Phenylpyruvate. Prephenate <=> Phenylpyruvate + H2O + CO2 (R01373, EC 4.2.1.51). Catalysed by prephenate dehydratase: pheA (P8A18_16835).
3. Phenylpyruvate <=> L-Phenylalanine. Reaction R00694.

[Reaction sequence 50 (genes listed for only part of it)]
1. L-Glutamate <=> 4-Aminobutanoate. L-Glutamate <=> 4-Aminobutanoate + CO2 (R00261, EC 4.1.1.15). Catalysed by glutamate decarboxylase: P8A18_14690.
2. 4-Aminobutanoate <=> Succinate semialdehyde. 4-Aminobutanoate + 2-Oxoglutarate <=> Succinate semialdehyde + L-Glutamate (R01648, EC 2.6.1.19). Catalysed by 4-aminobutyrate aminotransferase / (S)-3-amino-2-methylpropionate transaminase / 5-aminovalerate transaminase: gabT (P8A18_25560).
3. Succinate semialdehyde <=> Succinate. Reaction R00713 or R00714.

[Reaction sequence 51 (genes listed for only part of it)]
1. Phosphoenolpyruvate <=> Oxaloacetate. Orthophosphate + Oxaloacetate <=> H2O + Phosphoenolpyruvate + CO2 (R00345, EC 4.1.1.31). Catalysed by phosphoenolpyruvate carboxylase: ppc (P8A18_12940).
2. Oxaloacetate <=> (S)-Malate. Reaction R00343.
3. (S)-Malate <=> Pyruvate + CO2. Reaction R00216.

The pathway described above: Metabolic pathways - Streptomyces castrisilvae
KEGG pathway scat01100
